One subsystem of imm904_new (hongzhonglu/Unified_Yeast_GEMs_Database), a genome-scale metabolic model of Saccharomyces cerevisiae S288C: 4 reactions and 2 genes.
The model file names no subsystems; reactions are grouped by the subsystem or pathway that their identifiers have in BiGG, VMH, KEGG or MetaCyc, so a group may be only a fragment of its pathway.

- L Aspartate + ATP → 4 Phospho L aspartate + ADP in the cytosol. aspartate kinase irreversible, encoded by HOM3 [YER052C].
- L 2 Amino 3 oxobutanoate + Coenzyme A → Acetyl CoA + Glycine in the cytosol. glycine C acetyltransferase irreversible, no gene assigned.
- L Allo threonine → Acetaldehyde + Glycine in the cytosol. L allo Threonine Aldolase, encoded by GLY1 [YEL046C].
- L Threonine → Acetaldehyde + Glycine in the cytosol. Threonine aldolase, encoded by GLY1 [YEL046C].

Subsystem: Glycine, serine, alanine, and threonine metabolism